# Biosynthesis of secondary metabolites - Pseudomonas denitrificans (nom. rej.) (part 2 of 3)
KEGG pathway pden01110
Organism: Pseudomonas denitrificans (nom. rej.) (Prokaryotes > Bacteria > other Gammaproteobacteria > Halopseudomonas)
The steps and any description are KEGG's general ones. This genome's genes are matched to them by orthology.

Lysine biosynthesis, DAP aminotransferase pathway, aspartate => lysine (module M00527, partly present)
(4) (2S,4S)-4-Hydroxy-2,3,4,5-tetrahydrodipicolinate <=> 2,3,4,5-Tetrahydrodipicolinate. 2,3,4,5-Tetrahydrodipicolinate + NAD+ + H2O <=> (2S,4S)-4-Hydroxy-2,3,4,5-tetrahydrodipicolinate + NADH + H+ (R04198, EC 1.17.1.8). Catalysed by 4-hydroxy-tetrahydrodipicolinate reductase: dapB (F1C79_19730). Alternatively: 2,3,4,5-Tetrahydrodipicolinate + NADP+ + H2O <=> (2S,4S)-4-Hydroxy-2,3,4,5-tetrahydrodipicolinate + NADPH + H+ (R04199, EC 1.17.1.8). Catalysed by 4-hydroxy-tetrahydrodipicolinate reductase: dapB.
(5) 2,3,4,5-Tetrahydrodipicolinate <=> LL-2,6-Diaminoheptanedioate. Reaction R07613. No gene is listed for this step.
(6) LL-2,6-Diaminoheptanedioate <=> meso-2,6-Diaminoheptanedioate (R02735, EC 5.1.1.7). Catalysed by diaminopimelate epimerase: dapF (F1C79_02935), dapF (F1C79_23130).
(7) meso-2,6-Diaminoheptanedioate <=> L-Lysine. meso-2,6-Diaminoheptanedioate <=> L-Lysine + CO2 (R00451, EC 4.1.1.20). Catalysed by diaminopimelate decarboxylase: lysA (F1C79_05870).

Glyoxylate cycle (module M00012, partly present)
(1) Acetyl-CoA + Oxaloacetate <=> Citrate. Citrate + CoA <=> Acetyl-CoA + H2O + Oxaloacetate (R00351, EC 2.3.3.1, 2.3.3.5). Catalysed by citrate synthase: gltA (F1C79_05155); 2-methylcitrate synthase: prpC (F1C79_29435).
(2) Citrate <=> cis-Aconitate. Citrate <=> cis-Aconitate + H2O (R01325, EC 4.2.1.3). Catalysed by aconitate hydratase: acnA (F1C79_12475); aconitate hydratase 2 / 2-methylisocitrate dehydratase: acnB (F1C79_04055).
(3) cis-Aconitate <=> Isocitrate. Isocitrate <=> cis-Aconitate + H2O (R01900, EC 4.2.1.3). Catalysed by aconitate hydratase: acnA; aconitate hydratase 2 / 2-methylisocitrate dehydratase: acnB.
(4) Isocitrate <=> Glyoxylate. Isocitrate <=> Succinate + Glyoxylate (R00479, EC 4.1.3.1). Catalysed by isocitrate/methylisocitrate lyase: F1C79_09890.
(5) Acetyl-CoA + Glyoxylate <=> (S)-Malate. (S)-Malate + CoA <=> Acetyl-CoA + H2O + Glyoxylate (R00472, EC 2.3.3.9). Catalysed by malate synthase: F1C79_27130.
(6) (S)-Malate <=> Oxaloacetate. Reaction R00342. No gene is listed for this step.

Trehalose biosynthesis, D-glucose-1P => trehalose (module M00565, partly present)
(1) D-Glucose 1-phosphate <=> ADP-glucose. Reaction R00948. No gene is listed for this step.
(2) ADP-glucose <=> Amylose. ADP-glucose + Amylose <=> ADP + Amylose (R02421, EC 2.4.1.21). Catalysed by starch synthase: glgA (F1C79_08625).
(3) Amylose <=> Starch (R02110, EC 2.4.1.18). Catalysed by 1,4-alpha-glucan branching enzyme: glgB (F1C79_08580).
(4) Starch <=> Maltodextrin. Starch + n H2O <=> (n+1) Maltodextrin (R11261, EC 3.2.1.68). Catalysed by isoamylase: glgX (F1C79_08600).
(5) Maltodextrin <=> 1-alpha-D-[(1->4)-alpha-D-Glucosyl](n-1)-alpha-D-glucopyranoside (R01824, EC 5.4.99.15). Catalysed by (1->4)-alpha-D-glucan 1-alpha-D-glucosylmutase: treY (F1C79_08610).
(6) 1-alpha-D-[(1->4)-alpha-D-Glucosyl](n-1)-alpha-D-glucopyranoside <=> alpha,alpha-Trehalose. 1-alpha-D-[(1->4)-alpha-D-Glucosyl](n-1)-alpha-D-glucopyranoside + H2O <=> alpha,alpha-Trehalose + Maltodextrin (R11256, EC 3.2.1.141). Catalysed by maltooligosyltrehalose trehalohydrolase: treZ (F1C79_08620).

Ornithine-ammonia cycle (module M00978, partly present)
(1) Ammonia <=> L-Glutamine. ATP + L-Glutamate + Ammonia <=> ADP + Orthophosphate + L-Glutamine (R00253, EC 6.3.1.2). Catalysed by glutamine synthetase: F1C79_11100, F1C79_12420, F1C79_14835, F1C79_21925, F1C79_22865, F1C79_22880, F1C79_24060, F1C79_27265.
(2) L-Glutamine <=> Carbamoyl phosphate. 2 ATP + L-Glutamine + HCO3- + H2O <=> 2 ADP + Orthophosphate + L-Glutamate + Carbamoyl phosphate (R00575, EC 6.3.5.5). Catalysed by carbamoyl-phosphate synthase large subunit: carB (F1C79_19715); carbamoyl-phosphate synthase small subunit: carA (F1C79_19725).
(3) Carbamoyl phosphate <=> L-Citrulline. Carbamoyl phosphate + L-Ornithine <=> Orthophosphate + L-Citrulline (R01398, EC 2.1.3.3). Catalysed by ornithine carbamoyltransferase: argF (F1C79_00410), F1C79_22430.
(4) L-Citrulline <=> N-(L-Arginino)succinate. ATP + L-Citrulline + L-Aspartate <=> AMP + Diphosphate + N-(L-Arginino)succinate (R01954, EC 6.3.4.5). Catalysed by argininosuccinate synthase: F1C79_00460.
(5) N-(L-Arginino)succinate <=> L-Arginine. N-(L-Arginino)succinate <=> Fumarate + L-Arginine (R01086, EC 4.3.2.1). Catalysed by argininosuccinate lyase: argH (F1C79_26075).
(6) L-Arginine <=> CO2 + Ammonia. Reaction R13308. No gene is listed for this step.

Leucine biosynthesis, 2-oxoisovalerate => 2-oxoisocaproate (module M00432, partly present)
(1) 3-Methyl-2-oxobutanoic acid + Acetyl-CoA <=> alpha-Isopropylmalate. alpha-Isopropylmalate + CoA <=> Acetyl-CoA + 3-Methyl-2-oxobutanoic acid + H2O (R01213, EC 2.3.3.13). Catalysed by 2-isopropylmalate synthase: leuA (F1C79_17050).
(2) alpha-Isopropylmalate <=> (2R,3S)-3-Isopropylmalate. alpha-Isopropylmalate <=> 2-Isopropylmaleate + H2O (R03968, EC 4.2.1.33). Catalysed by 3-isopropylmalate/(R)-2-methylmalate dehydratase small subunit: leuD (F1C79_14135). Then: (2R,3S)-3-Isopropylmalate <=> 2-Isopropylmaleate + H2O (R04001, EC 4.2.1.33). Catalysed by 3-isopropylmalate/(R)-2-methylmalate dehydratase small subunit: leuD.
(3) (2R,3S)-3-Isopropylmalate => 4-Methyl-2-oxopentanoate. (2R,3S)-3-Isopropylmalate + NAD+ <=> (2S)-2-Isopropyl-3-oxosuccinate + NADH + H+ (R04426, EC 1.1.1.85). Catalysed by 3-isopropylmalate dehydrogenase: leuB (F1C79_14125). Then: 4-Methyl-2-oxopentanoate + CO2 <=> (2S)-2-Isopropyl-3-oxosuccinate (R01652). Non-enzymatic.

Further reactions
- 3-Oxo-OPC8-CoA <=> OPC6-CoA. OPC6-CoA + Acetyl-CoA <=> CoA + 3-Oxo-OPC8-CoA (R07891, EC 2.3.1.16). Catalysed by acetyl-CoA acyltransferase: F1C79_08815, fadA (F1C79_13670), F1C79_15130.
- 3-Oxo-OPC6-CoA <=> OPC4-CoA. OPC4-CoA + Acetyl-CoA <=> CoA + 3-Oxo-OPC6-CoA (R07895, EC 2.3.1.16). Catalysed by acetyl-CoA acyltransferase: F1C79_08815, fadA, F1C79_15130.
- 3-Oxo-OPC4-CoA <=> (+)-7-Isojasmonic acid CoA. (+)-7-Isojasmonic acid CoA + Acetyl-CoA <=> CoA + 3-Oxo-OPC4-CoA (R07899, EC 2.3.1.16). Catalysed by acetyl-CoA acyltransferase: F1C79_08815, fadA, F1C79_15130.
- Acetyl-CoA <=> Acetoacetyl-CoA. 2 Acetyl-CoA <=> CoA + Acetoacetyl-CoA (R00238, EC 2.3.1.16, 2.3.1.9). Catalysed by acetyl-CoA C-acetyltransferase: F1C79_03790, F1C79_04915, F1C79_08040, F1C79_08815, F1C79_11855, F1C79_18485, F1C79_19580, F1C79_20150; acetyl-CoA acyltransferase: F1C79_08815, fadA, F1C79_15130.
- trans-Anhydromevalonate 5-phosphate <=> Isopentenyl phosphate. trans-Anhydromevalonate 5-phosphate <=> Isopentenyl phosphate + CO2 (R12895, EC 4.1.1.126). Catalysed by flavin prenyltransferase: F1C79_29385.
- 1,4-Dihydroxy-2-naphthoyl-CoA <=> 1,4-Dihydroxy-2-naphthoate. 1,4-Dihydroxy-2-naphthoyl-CoA + H2O <=> 1,4-Dihydroxy-2-naphthoate + CoA (R07262, EC 3.1.2.28). Catalysed by 1,4-dihydroxy-2-naphthoyl-CoA hydrolase: F1C79_03385.
- 2-Phosphoglycolate <=> Glycolate. 2-Phosphoglycolate + H2O <=> Glycolate + Orthophosphate (R01334, EC 3.1.3.18). Catalysed by phosphoglycolate phosphatase: F1C79_13495, F1C79_25260, F1C79_27635.
- Glycolate + Oxygen <=> Glyoxylate + Hydrogen peroxide (R00475, EC 1.1.3.15). Catalysed by glycolate dehydrogenase FAD-linked subunit: glcD (F1C79_14915); glycolate dehydrogenase FAD-binding subunit: glcE (F1C79_14920); glycolate dehydrogenase iron-sulfur subunit: glcF (F1C79_14925).
- Hydrogen peroxide <=> Oxygen. 2 Hydrogen peroxide <=> Oxygen + 2 H2O (R00009, EC 1.11.1.6). Catalysed by catalase: F1C79_07525, katE (F1C79_08500), F1C79_28405.
- Glyoxylate + L-Glutamate <=> 2-Oxoglutarate + Glycine. Glycine + 2-Oxoglutarate <=> Glyoxylate + L-Glutamate (R00372, EC 2.6.1.-). Catalysed by 2-aminoadipate transaminase: F1C79_03570.
- Glycine <=> L-Serine. 5,10-Methylenetetrahydrofolate + Glycine + H2O <=> Tetrahydrofolate + L-Serine (R00945, EC 2.1.2.1). Catalysed by glycine hydroxymethyltransferase: F1C79_23770, F1C79_29675.
- Hydroxypyruvate <=> D-Glycerate. D-Glycerate + NAD+ <=> Hydroxypyruvate + NADH + H+ (R01388, EC 1.1.1.29, 1.1.1.81). Catalysed by glycerate dehydrogenase: F1C79_18500; glyoxylate/hydroxypyruvate reductase: F1C79_06440.
- Hydroxypyruvate <=> D-Glycerate. D-Glycerate + NADP+ <=> Hydroxypyruvate + NADPH + H+ (R01392, EC 1.1.1.79, 1.1.1.81). Catalysed by glyoxylate/hydroxypyruvate reductase: F1C79_06440.
- Glycine <=> Ammonia. Glycine + Tetrahydrofolate + NAD+ <=> 5,10-Methylenetetrahydrofolate + Ammonia + CO2 + NADH + H+ (R01221, EC 1.4.1.27). Catalysed by dihydrolipoyl dehydrogenase: lpdA (F1C79_04430), lpdA (F1C79_05190), lpdA (F1C79_07855); glycine cleavage system H protein: F1C79_20210, gcvH (F1C79_26360).
- Demethylmenaquinol <=> Menaquinol. Demethylmenaquinol + S-Adenosyl-L-methionine <=> Menaquinol + S-Adenosyl-L-homocysteine (R09736, EC 2.1.1.163). Catalysed by demethylmenaquinone methyltransferase / 2-methoxy-6-polyprenyl-1,4-benzoquinol methylase: ubiE.
- D-Fructose 6-phosphate <=> D-Mannose 6-phosphate. D-Mannose 6-phosphate <=> D-Fructose 6-phosphate (R00772, EC 5.3.1.8). Catalysed by mannose-1-phosphate guanylyltransferase / mannose-6-phosphate isomerase: F1C79_18005, F1C79_25085.
- D-Mannose 6-phosphate <=> D-Mannose 1-phosphate (R01818, EC 5.4.2.8). Catalysed by phosphomannomutase / phosphoglucomutase: F1C79_23360.
- D-Mannose 1-phosphate <=> GDP-mannose. GTP + D-Mannose 1-phosphate <=> Diphosphate + GDP-mannose (R00885, EC 2.7.7.13). Catalysed by mannose-1-phosphate guanylyltransferase / mannose-6-phosphate isomerase: F1C79_18005, F1C79_25085.
- Uroporphyrinogen III <=> Precorrin 2. 2 S-Adenosyl-L-methionine + Uroporphyrinogen III <=> 2 S-Adenosyl-L-homocysteine + Precorrin 2 (R03194, EC 2.1.1.107). Catalysed by uroporphyrin-III C-methyltransferase: cobA (F1C79_04005); uroporphyrin-III C-methyltransferase: F1C79_26100.
- Anthraniloyl-CoA <=> 2-Methylquinolin-4-ol. Anthraniloyl-CoA + 2 Malonyl-CoA <=> 2-Methylquinolin-4-ol + 3 CO2 + 3 CoA (R12049, EC 2.3.1.-). Catalysed by acyl carrier protein: acpP (F1C79_13455), F1C79_21405, F1C79_21410.
- Indoleglycerol phosphate <=> Indole. Indoleglycerol phosphate <=> Indole + D-Glyceraldehyde 3-phosphate (R02340, EC 4.2.1.20). Catalysed by tryptophan synthase alpha chain: F1C79_24855; tryptophan synthase beta chain: trpB.
- L-Methionine <=> S-Adenosyl-L-methionine. Orthophosphate + Diphosphate + S-Adenosyl-L-methionine <=> ATP + L-Methionine + H2O (R00177, EC 2.5.1.6). Catalysed by S-adenosylmethionine synthetase: F1C79_21635.
- L-4-Hydroxyphenylglycine + L-Arginine + L-Serine <=> Nocardicin G. 5 ATP + 3 L-4-Hydroxyphenylglycine + L-Arginine + L-Serine + H2O <=> 5 AMP + 5 Diphosphate + Nocardicin G + L-4-Hydroxyphenylglycyl-L-arginine (R10880). Catalysed by MbtH protein: F1C79_06805.
- L-Arogenate <=> L-Phenylalanine. L-Arogenate <=> L-Phenylalanine + H2O + CO2 (R00691, EC 4.2.1.51). Catalysed by chorismate mutase / prephenate dehydratase: pheA.
- 3-Dehydroshikimate <=> 3,4-Dihydroxybenzoate. 3-Dehydroshikimate <=> 3,4-Dihydroxybenzoate + H2O (R01627, EC 4.2.1.118). Catalysed by 3-dehydroshikimate dehydratase: F1C79_07835.
- L-Glutamate + L-Cysteine => gamma-L-Glutamyl-L-cysteine. ATP + L-Glutamate + L-Cysteine <=> ADP + Orthophosphate + gamma-L-Glutamyl-L-cysteine (R00894, EC 6.3.2.2). Catalysed by glutamate---cysteine ligase: gshA (F1C79_22605).
- trans,trans-Farnesyl diphosphate <=> di-trans,poly-cis-Undecaprenyl diphosphate. trans,trans-Farnesyl diphosphate + 8 Isopentenyl diphosphate <=> di-trans,poly-cis-Undecaprenyl diphosphate + 8 Diphosphate (R06447, EC 2.5.1.31). Catalysed by undecaprenyl diphosphate synthase: uppS (F1C79_01455).
- trans,trans-Farnesyl diphosphate <=> all-trans-Octaprenyl diphosphate. trans,trans-Farnesyl diphosphate + 5 Isopentenyl diphosphate <=> all-trans-Octaprenyl diphosphate + 5 Diphosphate (R09248, EC 2.5.1.90). Catalysed by octaprenyl-diphosphate synthase: F1C79_29810.
- Acyl-carrier protein + Malonyl-CoA <=> Malonyl-[acyl-carrier protein]. Malonyl-CoA + Acyl-carrier protein <=> CoA + Malonyl-[acyl-carrier protein] (R01626, EC 2.3.1.39). Catalysed by [acyl-carrier-protein] S-malonyltransferase: fabD (F1C79_13465).
- Acetyl-CoA <=> Malonyl-CoA. ATP + Acetyl-CoA + HCO3- <=> ADP + Orthophosphate + Malonyl-CoA (R00742, EC 6.4.1.2). Catalysed by acetyl-CoA carboxylase, biotin carboxylase subunit: accC (F1C79_20505); acetyl-CoA carboxylase carboxyl transferase subunit alpha: accA (F1C79_01515); acetyl-CoA carboxylase carboxyl transferase subunit beta: F1C79_14090; acetyl-CoA carboxylase biotin carboxyl carrier protein: F1C79_20500.
- Acetaldehyde <=> Acetate. Acetaldehyde + NAD+ + H2O <=> Acetate + NADH + H+ (R00710, EC 1.2.1.3). Catalysed by aldehyde dehydrogenase (NAD+): F1C79_24135.
- Acetate <=> Acetyl-CoA. ATP + Acetate + CoA <=> AMP + Diphosphate + Acetyl-CoA (R00235, EC 6.2.1.1). Catalysed by acetyl-CoA synthetase: acs (F1C79_02250), F1C79_04905.
- Propanoyl-CoA + Acetyl-CoA <=> 2-Methylacetoacetyl-CoA. Propanoyl-CoA + Acetyl-CoA <=> CoA + 2-Methylacetoacetyl-CoA (R00927, EC 2.3.1.16). Catalysed by acetyl-CoA acyltransferase: F1C79_08815, fadA, F1C79_15130.
- cis-beta-D-Glucosyl-2-hydroxycinnamate <=> cis-2-Hydroxycinnamate. cis-beta-D-Glucosyl-2-hydroxycinnamate + H2O <=> cis-2-Hydroxycinnamate + D-Glucose (R04998, EC 3.2.1.21). Catalysed by beta-glucosidase: bglX (F1C79_02560).
- Acetaldehyde <=> Acetate. Acetaldehyde + NADP+ + H2O <=> Acetate + NADPH + H+ (R00711, EC 1.2.1.-). Catalysed by aldehyde dehydrogenase: F1C79_07695.
- Malonyl-CoA <=> Dodecanoyl-[acyl-carrier protein]. Malonyl-CoA + Acetyl-CoA <=> Dodecanoyl-[acyl-carrier protein] (R11671). Catalysed by 3-oxoacyl-[acyl-carrier protein] reductase: F1C79_05685, F1C79_05835, F1C79_06425, F1C79_09230, F1C79_09505, F1C79_10090, F1C79_11895, fabG (F1C79_13460), F1C79_20155, fabG (F1C79_21485), F1C79_24050, F1C79_30955; enoyl-[acyl-carrier protein] reductase I: F1C79_04180; [acyl-carrier-protein] S-malonyltransferase: fabD.
- 4-Hydroxybenzoyl-CoA <=> 4-Hydroxybenzoate. 4-Hydroxybenzoyl-CoA + H2O <=> 4-Hydroxybenzoate + CoA (R01301, EC 3.1.2.23). Catalysed by 4-hydroxybenzoyl-CoA thioesterase: ybgC (F1C79_16145).
- Oxaloacetate <=> Phosphoenolpyruvate. ATP + Oxaloacetate <=> ADP + Phosphoenolpyruvate + CO2 (R00341, EC 4.1.1.49). Catalysed by phosphoenolpyruvate carboxykinase (ATP): F1C79_22545.
- Pyruvate <=> Phosphoenolpyruvate. ATP + Pyruvate + H2O <=> AMP + Phosphoenolpyruvate + Orthophosphate (R00199, EC 2.7.9.2). Catalysed by pyruvate, water dikinase: ppsA (F1C79_03965).
- Pyruvate <=> Phosphoenolpyruvate. ATP + Pyruvate <=> ADP + Phosphoenolpyruvate (R00200, EC 2.7.1.40). Catalysed by pyruvate kinase: pyk (F1C79_02945).
- Pyruvate <=> Acetyl-CoA. Pyruvate + CoA + NAD+ <=> Acetyl-CoA + CO2 + NADH + H+ (R00209, EC 1.2.1.104). Catalysed by pyruvate dehydrogenase E1 component: mdeB (F1C79_10710), aceE (F1C79_12360), aceE (F1C79_21300); dihydrolipoyl dehydrogenase: lpdA; pyruvate dehydrogenase E2 component (dihydrolipoyllysine-residue acetyltransferase): F1C79_10700, aceF (F1C79_12365), aceF (F1C79_21305).
- 4-Coumarate <=> 4-Hydroxystyrene. 4-Coumarate <=> 4-Hydroxystyrene + CO2 (R02952, EC 4.1.1.102). Catalysed by flavin prenyltransferase: F1C79_29385.
- Sinapyl alcohol <=> Syringyl lignin (R03919, EC 1.11.1.21). Catalysed by catalase-peroxidase: katG (F1C79_06865).
- Dopamine <=> 3,4-Dihydroxyphenylacetaldehyde. Dopamine + H2O + Oxygen <=> 3,4-Dihydroxyphenylacetaldehyde + Ammonia + Hydrogen peroxide (R04300, EC 1.4.3.4). Catalysed by monoamine oxidase: F1C79_19310, F1C79_26820.
- L-Tyrosine <=> 3-(4-Hydroxyphenyl)pyruvate. L-Tyrosine + 2-Oxoglutarate <=> 3-(4-Hydroxyphenyl)pyruvate + L-Glutamate (R00734, EC 2.6.1.57, 2.6.1.9). Catalysed by histidinol-phosphate aminotransferase: F1C79_02160, F1C79_30655; aromatic-amino-acid transaminase: F1C79_14255.
- Coniferyl alcohol <=> Guaiacyl lignin (R02596, EC 1.11.1.21). Catalysed by catalase-peroxidase: katG.
- 4-Coumaryl alcohol <=> p-Hydroxyphenyl lignin (R04007, EC 1.11.1.21). Catalysed by catalase-peroxidase: katG.
- Dimethylallyl diphosphate <=> tRNA containing 6-isopentenyladenosine. Dimethylallyl diphosphate + tRNA adenine <=> Diphosphate + tRNA containing 6-isopentenyladenosine (R01122, EC 2.5.1.75). Catalysed by tRNA dimethylallyltransferase: miaA (F1C79_20960).
- Dimethylallyl diphosphate <=> 1-Hydroxy-2-methyl-2-butenyl 4-diphosphate. Dimethylallyl diphosphate + 2 Oxidized ferredoxin + H2O <=> 1-Hydroxy-2-methyl-2-butenyl 4-diphosphate + 2 Reduced ferredoxin + 2 H+ (R08210, EC 1.17.7.4). Catalysed by 4-hydroxy-3-methylbut-2-en-1-yl diphosphate reductase: ispH.
- Menaquinone <=> Menaquinol. Menaquinone + H+ + NADH <=> Menaquinol + NAD+ (R02964, EC 1.6.5.2). Catalysed by NAD(P)H dehydrogenase (quinone): F1C79_08350, F1C79_15040, F1C79_24130; NAD(P)H dehydrogenase (quinone): wrbA (F1C79_16255).
- 2,3-Dihydroxybenzoate <=> Enterochelin. 6 ATP + 3 2,3-Dihydroxybenzoate + 3 L-Serine <=> Enterochelin + 6 AMP + 6 Diphosphate (R07644, EC 6.3.2.14). Catalysed by enterobactin synthetase component D / holo-[acyl-carrier protein] synthase: F1C79_02815.
- Phylloquinol <=> Phylloquinone. Phylloquinone + NADH + H+ <=> Phylloquinol + NAD+ (R03816, EC 1.6.5.2). Catalysed by NAD(P)H dehydrogenase (quinone): F1C79_08350, F1C79_15040, F1C79_24130; NAD(P)H dehydrogenase (quinone): wrbA.
- L-Valine <=> 3-Methyl-2-oxobutanoic acid. L-Valine + Pyruvate <=> 3-Methyl-2-oxobutanoic acid + L-Alanine (R01215, EC 2.6.1.66). Catalysed by alanine-synthesizing transaminase: F1C79_12985.
- L-Valine <=> 3-Methyl-2-oxobutanoic acid. L-Valine + H2O + NAD+ <=> 3-Methyl-2-oxobutanoic acid + Ammonia + NADH + H+ (R01434, EC 1.4.1.9). Catalysed by leucine dehydrogenase: F1C79_18210.
- L-Isoleucine <=> (S)-3-Methyl-2-oxopentanoic acid. L-Isoleucine + NAD+ + H2O <=> (S)-3-Methyl-2-oxopentanoic acid + Ammonia + NADH + H+ (R02196, EC 1.4.1.9). Catalysed by leucine dehydrogenase: F1C79_18210.
- 2-Oxoglutarate <=> Succinyl-CoA. 2-Oxoglutarate + CoA + NAD+ <=> Succinyl-CoA + CO2 + NADH + H+ (R08549, EC 1.2.1.105). Catalysed by 2-oxoglutarate dehydrogenase E1 component: F1C79_05180; dihydrolipoyl dehydrogenase: lpdA; 2-oxoglutarate dehydrogenase E2 component (dihydrolipoamide succinyltransferase): odhB (F1C79_05185).
- L-Glutamate <=> 2-Oxoglutarate. 2 L-Glutamate + NADP+ <=> L-Glutamine + 2-Oxoglutarate + NADPH + H+ (R00114, EC 1.4.1.13). Catalysed by glutamate synthase (NADPH) large chain: gltB (F1C79_21530); glutamate synthase (NADPH) small chain: F1C79_21525.
- L-Glutamate <=> L-Glutamyl 5-phosphate. ATP + L-Glutamate <=> ADP + L-Glutamyl 5-phosphate (R00239, EC 2.7.2.11). Catalysed by glutamate 5-kinase: F1C79_29830.
- L-Glutamate <=> N-Acetyl-L-glutamate. Acetyl-CoA + L-Glutamate <=> CoA + N-Acetyl-L-glutamate (R00259, EC 2.3.1.1). Catalysed by glutamate N-acetyltransferase / amino-acid N-acetyltransferase: argJ (F1C79_30895); amino-acid N-acetyltransferase: argA (F1C79_22615).
- N-Acetyl-L-glutamate <=> N-Acetyl-L-glutamate 5-phosphate. ATP + N-Acetyl-L-glutamate <=> ADP + N-Acetyl-L-glutamate 5-phosphate (R02649, EC 2.7.2.8). Catalysed by acetylglutamate kinase: argB (F1C79_23365).
- Uroporphyrinogen I <=> Coproporphyrinogen I. Uroporphyrinogen I <=> Coproporphyrinogen I + 4 CO2 (R04972, EC 4.1.1.37). Catalysed by uroporphyrinogen decarboxylase: hemE.
- Protoporphyrin <=> Magnesium protoporphyrin. ATP + Protoporphyrin + Magnesium cation + H2O <=> ADP + Orthophosphate + Magnesium protoporphyrin + 2 H+ (R03877, EC 6.6.1.1). Catalysed by magnesium chelatase subunit I: F1C79_28500.
- Heme <=> Heme O. Heme + H2O + trans,trans-Farnesyl diphosphate <=> Heme O + Diphosphate (R07411, EC 2.5.1.141). Catalysed by heme o synthase: F1C79_25150, F1C79_30030.
- Heme <=> Biliverdin-IX-delta. Heme + 3 Reduced acceptor + 3 Oxygen <=> Biliverdin-IX-delta + CO + Fe2+ + 3 Acceptor + 3 H2O (R11816, EC 1.14.99.58). Catalysed by heme oxygenase (biliverdin-IX-beta and delta-forming): F1C79_05425; heme oxygenase (biliverdin-IX-beta and delta-forming): F1C79_30960.
- 3-Phospho-D-glycerate <=> 3-Phospho-D-glyceroyl phosphate. ATP + 3-Phospho-D-glycerate <=> ADP + 3-Phospho-D-glyceroyl phosphate (R01512, EC 2.7.2.3). Catalysed by phosphoglycerate kinase: F1C79_21615.
- 3-Phospho-D-glycerate <=> 3-Phosphonooxypyruvate. 3-Phospho-D-glycerate + NAD+ <=> 3-Phosphonooxypyruvate + NADH + H+ (R01513, EC 1.1.1.95). Catalysed by D-3-phosphoglycerate dehydrogenase / 2-oxoglutarate reductase: F1C79_06155, serA (F1C79_22780).
- L-Serine <=> Pyruvate. L-Serine <=> Pyruvate + Ammonia (R00220, EC 4.3.1.17, 4.3.1.19). Catalysed by L-serine dehydratase: F1C79_00295, F1C79_24230; threonine dehydratase: ilvA (F1C79_22695), eutB (F1C79_24695).
- L-Serine <=> O-Phospho-L-serine. O-Phospho-L-serine + H2O <=> L-Serine + Orthophosphate (R00582, EC 3.1.3.3). Catalysed by phosphoserine phosphatase: serB (F1C79_21040); phosphoserine / homoserine phosphotransferase: thrH.
- O-Phospho-L-serine <=> 3-Phosphonooxypyruvate. O-Phospho-L-serine + 2-Oxoglutarate <=> 3-Phosphonooxypyruvate + L-Glutamate (R04173, EC 2.6.1.52). Catalysed by phosphoserine aminotransferase: serC (F1C79_02145).
- L-Cystathionine <=> L-Cysteine. L-Cystathionine + H2O <=> L-Cysteine + Ammonia + 2-Oxobutanoate (R01001, EC 4.4.1.1). Catalysed by cystathionine gamma-lyase: F1C79_26710.
- L-Homocysteine <=> L-Methionine. 5-Methyltetrahydrofolate + L-Homocysteine <=> Tetrahydrofolate + L-Methionine (R00946, EC 2.1.1.13). Catalysed by 5-methyltetrahydrofolate--homocysteine methyltransferase: metH (F1C79_04370).
- 2-Oxo-5-methylthiopentanoic acid <=> Homomethionine. 2-Oxo-5-methylthiopentanoic acid + L-Amino acid <=> Homomethionine + 2-Oxo acid (R08622, EC 2.6.1.-). Catalysed by branched-chain amino acid aminotransferase: F1C79_28915.
- L-Homocysteine <=> L-Methionine. 5-Methyltetrahydropteroyltri-L-glutamate + L-Homocysteine <=> Tetrahydropteroyltri-L-glutamate + L-Methionine (R04405, EC 2.1.1.14). Catalysed by 5-methyltetrahydropteroyltriglutamate--homocysteine methyltransferase: metE (F1C79_06715).
- D-Glycerate <=> 2-Phospho-D-glycerate. D-Glycerate + ATP <=> 2-Phospho-D-glycerate + ADP (R08572, EC 2.7.1.165). Catalysed by glycerate 2-kinase: F1C79_02950.
- 2-Phospho-D-glycerate <=> Phosphoenolpyruvate. 2-Phospho-D-glycerate <=> Phosphoenolpyruvate + H2O (R00658, EC 4.2.1.11). Catalysed by enolase 1/2/3: F1C79_01535.
- 2-Phospho-D-glycerate <=> 3-Phospho-D-glycerate (R01518, EC 5.4.2.12). Catalysed by 2,3-bisphosphoglycerate-independent phosphoglycerate mutase: F1C79_21980.
- Ammonia <=> Carbamoyl phosphate. ATP + Ammonia + HCO3- <=> ADP + Carbamoyl phosphate + H2O (R00150, EC 2.7.2.2). Catalysed by carbamate kinase: arcC (F1C79_22435).
- Ammonia <=> L-Glutamine. L-Glutamine + H2O <=> L-Glutamate + Ammonia (R00256, EC 6.3.5.5). Catalysed by carbamoyl-phosphate synthase large subunit: carB; carbamoyl-phosphate synthase small subunit: carA.
- L-Proline <=> (S)-1-Pyrroline-5-carboxylate. L-Proline + NAD+ <=> (S)-1-Pyrroline-5-carboxylate + NADH + H+ (R01248, EC 1.5.1.2). Catalysed by pyrroline-5-carboxylate reductase: F1C79_26680.
- L-Proline <=> (S)-1-Pyrroline-5-carboxylate. L-Proline + NADP+ <=> (S)-1-Pyrroline-5-carboxylate + NADPH + H+ (R01251, EC 1.5.1.2). Catalysed by pyrroline-5-carboxylate reductase: F1C79_26680.
- L-Proline <=> (S)-1-Pyrroline-5-carboxylate. L-Proline + Quinone <=> (S)-1-Pyrroline-5-carboxylate + Hydroquinone (R01253, EC 1.5.5.2). Catalysed by RHH-type transcriptional regulator, proline utilization regulon repressor / proline dehydrogenase / delta 1-pyrroline-5-carboxylate dehydrogenase: putA (F1C79_10125).
- ATP + Glycerol <=> ADP + sn-Glycerol 3-phosphate (R00847, EC 2.7.1.30). Catalysed by glycerol kinase: glpK (F1C79_00385), F1C79_02885.
- Links D-Glyceraldehyde and D-Glycerate. D-Glyceraldehyde + NAD+ + H2O <=> D-Glycerate + NADH + H+ (R01752, EC 1.2.1.3). Catalysed by aldehyde dehydrogenase (NAD+): F1C79_24135.
- CDP-diacylglycerol <=> Phosphatidylserine. CDP-diacylglycerol + L-Serine <=> CMP + Phosphatidylserine (R01800, EC 2.7.8.8). Catalysed by CDP-diacylglycerol---serine O-phosphatidyltransferase: pssA (F1C79_19410).
- Phosphatidylserine <=> Phosphatidylethanolamine. Phosphatidylserine <=> Phosphatidylethanolamine + CO2 (R02055, EC 4.1.1.65). Catalysed by phosphatidylserine decarboxylase: psd (F1C79_21020).
- Phosphatidate <=> CDP-diacylglycerol. CTP + Phosphatidate <=> Diphosphate + CDP-diacylglycerol (R01799, EC 2.7.7.41). Catalysed by phosphatidate cytidylyltransferase: F1C79_01460, F1C79_25865.
- CDP-diacylglycerol <=> Phosphatidylcholine. CDP-diacylglycerol + Choline <=> CMP + Phosphatidylcholine (R05794, EC 2.7.8.24). Catalysed by phosphatidylcholine synthase: F1C79_17740.
- Phosphatidate <=> 1-Acyl-sn-glycerol 3-phosphate. Phosphatidate + CoA <=> 1-Acyl-sn-glycerol 3-phosphate + Acyl-CoA (R02241, EC 2.3.1.51). Catalysed by 1-acyl-sn-glycerol-3-phosphate acyltransferase: F1C79_15385, F1C79_24620.
- 1,2-Diacyl-sn-glycerol <=> Phosphatidate. ATP + 1,2-Diacyl-sn-glycerol <=> ADP + Phosphatidate (R02240, EC 2.7.1.107). Catalysed by diacylglycerol kinase (ATP): F1C79_02025.
- Links Triacylglycerol and 1,2-Diacyl-sn-glycerol. Triacylglycerol + CoA <=> 1,2-Diacyl-sn-glycerol + Acyl-CoA (R02251, EC 2.3.1.20). Catalysed by wax synthase / diacylglycerol O-acyltransferase: F1C79_11905.
- ADP <=> ATP. ATP + NDP <=> ADP + Nucleoside triphosphate (R00331, EC 2.7.4.6). Catalysed by nucleoside-diphosphate kinase: F1C79_17130.
- L-Glutamate 5-semialdehyde <=> L-Glutamyl 5-phosphate. L-Glutamate 5-semialdehyde + Orthophosphate + NADP+ <=> L-Glutamyl 5-phosphate + NADPH + H+ (R03313, EC 1.2.1.41). Catalysed by glutamate-5-semialdehyde dehydrogenase: F1C79_28725.
- N-Acetyl-L-glutamate 5-semialdehyde <=> N-Acetyl-L-glutamate 5-phosphate. N-Acetyl-L-glutamate 5-semialdehyde + Orthophosphate + NADP+ <=> N-Acetyl-L-glutamate 5-phosphate + NADPH + H+ (R03443, EC 1.2.1.38). Catalysed by N-acetyl-gamma-glutamyl-phosphate reductase: F1C79_28115.
- L-Ornithine <=> Putrescine. L-Ornithine <=> Putrescine + CO2 (R00670, EC 4.1.1.17). Catalysed by ornithine decarboxylase: F1C79_30260.
- S-Adenosylmethioninamine + Putrescine <=> Spermidine. S-Adenosylmethioninamine + Putrescine <=> 5'-Methylthioadenosine + Spermidine (R01920, EC 2.5.1.16). Catalysed by spermidine synthase: speE (F1C79_03690), speE (F1C79_11370).
- L-Ornithine <=> L-Proline. L-Ornithine <=> L-Proline + Ammonia (R00671, EC 4.3.1.12). Catalysed by ornithine cyclodeaminase: F1C79_11080.
